A KEGG organism pathway
Organism: Deinococcus geothermalis (Prokaryotes > Bacteria > Deinococcota > Deinococcus) (part 5 of 7)
The steps and any description are KEGG's general ones. This genome's genes are matched to them by orthology.

Further reactions
* Xylitol <=> D-Xylulose. Xylitol + NAD+ <=> D-Xylulose + NADH + H+ (R01896, EC 1.1.1.14). Catalysed by L-iditol 2-dehydrogenase: Dgeo_2864.
* D-Xylulose <=> D-Xylulose 5-phosphate. ATP + D-Xylulose <=> ADP + D-Xylulose 5-phosphate (R01639, EC 2.7.1.17). Catalysed by xylulokinase: Dgeo_2691, Dgeo_2863.
* N-Succinyl-2-L-amino-6-oxoheptanedioate <=> N-Succinyl-LL-2,6-diaminoheptanedioate. N-Succinyl-LL-2,6-diaminoheptanedioate + 2-Oxoglutarate <=> N-Succinyl-2-L-amino-6-oxoheptanedioate + L-Glutamate (R04475, EC 2.6.1.17). Catalysed by N-succinyldiaminopimelate aminotransferase: Dgeo_2069.
* trans-Cinnamate <=> cis-3-(3-Carboxyethenyl)-3,5-cyclohexadiene-1,2-diol. trans-Cinnamate + Oxygen + NADH + H+ <=> cis-3-(3-Carboxyethenyl)-3,5-cyclohexadiene-1,2-diol + NAD+ (R06783, EC 1.14.12.19). Catalysed by 3-phenylpropionate/trans-cinnamate dioxygenase ferredoxin component: Dgeo_0455.
* Oxaloacetate <=> L-Aspartate. L-Aspartate + 2-Oxoglutarate <=> Oxaloacetate + L-Glutamate (R00355, EC 2.6.1.1). Catalysed by aspartate aminotransferase: Dgeo_1627.
* Anthraniloyl-CoA <=> 2-Methylquinolin-4-ol. Anthraniloyl-CoA + 2 Malonyl-CoA <=> 2-Methylquinolin-4-ol + 3 CO2 + 3 CoA (R12049, EC 2.3.1.-). Catalysed by acyl carrier protein: Dgeo_0436.
* Indoleglycerol phosphate <=> Indole. Indoleglycerol phosphate <=> Indole + D-Glyceraldehyde 3-phosphate (R02340, EC 4.2.1.20). Catalysed by tryptophan synthase alpha chain: Dgeo_1025; tryptophan synthase beta chain: Dgeo_1024.
* 7-Cyano-7-carbaguanine <=> 7-Aminomethyl-7-carbaguanine. 7-Aminomethyl-7-carbaguanine + 2 NADP+ <=> 7-Cyano-7-carbaguanine + 2 NADPH + 2 H+ (R07605, EC 1.7.1.13). Catalysed by 7-cyano-7-deazaguanine reductase: Dgeo_0373.
* Acetate <=> Acetyl-CoA. ATP + Acetate + CoA <=> AMP + Diphosphate + Acetyl-CoA (R00235, EC 6.2.1.1). Catalysed by acetyl-CoA synthetase: Dgeo_1750, Dgeo_1759, Dgeo_2396.
* Pyridoxine phosphate <=> Pyridoxal phosphate. Pyridoxine phosphate + Oxygen <=> Hydrogen peroxide + Pyridoxal phosphate (R00278, EC 1.4.3.5). Catalysed by pyridoxamine 5'-phosphate oxidase: Dgeo_0443.
* D-Galactonate <=> 2-Dehydro-3-deoxy-D-galactonate. D-Galactonate <=> 2-Dehydro-3-deoxy-D-galactonate + H2O (R03033, EC 4.2.1.6). Catalysed by galactonate dehydratase: Dgeo_2811.
* Thiamin monophosphate <=> Thiamine. Thiamin monophosphate + H2O <=> Thiamine + Orthophosphate (R02135, EC 3.1.3.1). Catalysed by alkaline phosphatase: Dgeo_2364, Dgeo_3000.
* Thiamine <=> Thiamin diphosphate. ATP + Thiamine <=> AMP + Thiamin diphosphate (R00619, EC 2.7.6.2). Catalysed by thiamine pyrophosphokinase: Dgeo_1939.
* L-Threonine <=> 2-Oxobutanoate. L-Threonine <=> 2-Oxobutanoate + Ammonia (R00996, EC 4.3.1.19). Catalysed by threonine dehydratase: Dgeo_1794, Dgeo_2922.
* (Gal)1 (GlcNAc)2 (S)1 <=> (Gal)1 (GlcNAc)1 (S)1. G13074 + H2O <=> G01391 + N-Acetyl-D-glucosamine (R07809, EC 3.2.1.52). Catalysed by hexosaminidase: Dgeo_0686.
* (Gal)1 (GlcNAc)2 (S)2 <=> (Gal)1 (GlcNAc)1 (S)1. G13073 + H2O <=> G01391 + N-Acetyl-D-glucosamine 6-sulfate (R07810, EC 3.2.1.52). Catalysed by hexosaminidase: Dgeo_0686.
* N-Acetyl-D-mannosamine <=> N-Acetyl-D-mannosamine 6-phosphate. ATP + N-Acetyl-D-mannosamine <=> ADP + N-Acetyl-D-mannosamine 6-phosphate (R02705, EC 2.7.1.60). Catalysed by N-acylmannosamine kinase: Dgeo_1173.
* Ammonia <=> L-Glutamine. ATP + L-Glutamate + Ammonia <=> ADP + Orthophosphate + L-Glutamine (R00253, EC 6.3.1.2). Catalysed by glutamine synthetase: Dgeo_1203, Dgeo_1204.
* (2R)-O-Phospho-3-sulfolactate <=> (2R)-3-Sulfolactate. (2R)-O-Phospho-3-sulfolactate + H2O <=> (2R)-3-Sulfolactate + Orthophosphate (R05789, EC 3.1.3.71). Catalysed by 2-phosphosulfolactate phosphatase: Dgeo_1318.
* (2R)-3-Sulfolactate <=> 3-Sulfopyruvate. (2R)-3-Sulfolactate + NAD+ <=> 3-Sulfopyruvate + NADH + H+ (R07136, EC 1.1.1.37). Catalysed by malate dehydrogenase: Dgeo_2161.
* L-Arginine <=> L-Ornithine + Urea. L-Arginine + H2O <=> L-Ornithine + Urea (R00551, EC 3.5.3.1). Catalysed by arginase: Dgeo_0292.
* L-Tyrosine <=> 3-(4-Hydroxyphenyl)pyruvate. L-Tyrosine + 2-Oxoglutarate <=> 3-(4-Hydroxyphenyl)pyruvate + L-Glutamate (R00734, EC 2.6.1.1, 2.6.1.9). Catalysed by aspartate aminotransferase: Dgeo_1627; histidinol-phosphate aminotransferase: Dgeo_0118, Dgeo_2875.
* Acetoacetate <=> (R)-3-Hydroxybutanoate. (R)-3-Hydroxybutanoate + NAD+ <=> Acetoacetate + NADH + H+ (R01361, EC 1.1.1.30). Catalysed by 3-hydroxybutyrate dehydrogenase: Dgeo_0952.
* L-Serine <=> Pyruvate. L-Serine <=> Pyruvate + Ammonia (R00220, EC 4.3.1.17, 4.3.1.19). Catalysed by L-serine dehydratase: Dgeo_1331, Dgeo_1332; threonine dehydratase: Dgeo_1794, Dgeo_2922.
* D-Glucose 1-phosphate <=> dTDP-glucose. dTTP + D-Glucose 1-phosphate <=> Diphosphate + dTDP-glucose (R02328, EC 2.7.7.24). Catalysed by glucose-1-phosphate thymidylyltransferase: Dgeo_0192, Dgeo_0340, Dgeo_2643.
* CDP-3,6-dideoxy-D-glucose <=> CDP-3,6-dideoxy-D-mannose (R04266, EC 5.1.3.10). Catalysed by CDP-paratose 2-epimerase: Dgeo_2646.
* Rhamnosyl-N-acetyl-glucosaminyl-decaprenyl diphosphate + UDP-alpha-D-galactofuranose <=> Glycolipid 3. UDP-alpha-D-galactofuranose + Rhamnosyl-N-acetyl-glucosaminyl-decaprenyl diphosphate <=> UDP + Glycolipid 3 (R12078, EC 2.4.1.287). Catalysed by rhamnopyranosyl-N-acetylglucosaminyl-diphospho-decaprenol beta-1,3/1,4-galactofuranosyltransferase: Dgeo_2651.
* Glycolipid 3 <=> Glycolipid 4. UDP-alpha-D-galactofuranose + Glycolipid 3 <=> UDP + Glycolipid 4 (R12079, EC 2.4.1.287). Catalysed by rhamnopyranosyl-N-acetylglucosaminyl-diphospho-decaprenol beta-1,3/1,4-galactofuranosyltransferase: Dgeo_2651.
* 1D-myo-Inositol 3-phosphate <=> myo-Inositol. 1D-myo-Inositol 3-phosphate + H2O <=> myo-Inositol + Orthophosphate (R01187, EC 3.1.3.25). Catalysed by myo-inositol-1(or 4)-monophosphatase: Dgeo_0795.
* N-Acetylputrescine <=> N4-Acetylaminobutanal. N-Acetylputrescine + H2O + Oxygen <=> N4-Acetylaminobutanal + Ammonia + Hydrogen peroxide (R04025, EC 1.4.3.4). Catalysed by monoamine oxidase: Dgeo_1827.
* 2-Oxo-2,3-dihydrofuran-5-acetate <=> 3-Oxoadipate. 2-Oxo-2,3-dihydrofuran-5-acetate + H2O <=> 3-Oxoadipate (R02991, EC 3.1.1.24). Catalysed by 3-oxoadipate enol-lactonase: Dgeo_2404; 3-oxoadipate enol-lactonase / 4-carboxymuconolactone decarboxylase: Dgeo_2388.
* 1-Acyl-sn-glycerol 3-phosphate <=> Phosphatidate. Phosphatidate + CoA <=> 1-Acyl-sn-glycerol 3-phosphate + Acyl-CoA (R02241, EC 2.3.1.51). Catalysed by 1-acyl-sn-glycerol-3-phosphate acyltransferase: Dgeo_0026, Dgeo_2221, Dgeo_2308.
* cis-4-Hydroxy-D-proline <=> 1-Pyrroline-4-hydroxy-2-carboxylate. cis-4-Hydroxy-D-proline + Acceptor <=> 1-Pyrroline-4-hydroxy-2-carboxylate + Reduced acceptor (R11428, EC 1.5.99.-). Catalysed by D-hydroxyproline dehydrogenase subunit beta: Dgeo_1766.
* (S)-1-Pyrroline-5-carboxylate <=> L-Proline. L-Proline + NAD+ <=> (S)-1-Pyrroline-5-carboxylate + NADH + H+ (R01248, EC 1.5.1.2). Catalysed by pyrroline-5-carboxylate reductase: Dgeo_0841.
* delta-Carotene <=> alpha-Carotene (R06962, EC 5.5.1.19). Catalysed by lycopene beta-cyclase: Dgeo_0857.
* 3-(Methylthio)propanoyl-CoA <=> 3-(Methylthio)acryloyl-CoA. 3-(Methylthio)propanoyl-CoA + Acceptor <=> 3-(Methylthio)acryloyl-CoA + Reduced acceptor (R11130, EC 1.3.99.41). Catalysed by 3-(methylsulfanyl)propanoyl-CoA dehydrogenase: Dgeo_0105.
* 1,6-Anhydro-N-acetyl-beta-muramate <=> N-Acetylmuramic acid 6-phosphate. ATP + 1,6-Anhydro-N-acetyl-beta-muramate + H2O <=> ADP + N-Acetylmuramic acid 6-phosphate (R12755, EC 2.7.1.170). Catalysed by anhydro-N-acetylmuramic acid kinase: Dgeo_2508.
* 3-Phospho-D-glycerate <=> 3-Phosphonooxypyruvate. 3-Phospho-D-glycerate + NAD+ <=> 3-Phosphonooxypyruvate + NADH + H+ (R01513, EC 1.1.1.95). Catalysed by D-3-phosphoglycerate dehydrogenase / 2-oxoglutarate reductase: Dgeo_0710.
* Chorismate <=> Prephenate (R01715, EC 5.4.99.5). Catalysed by 3-deoxy-7-phosphoheptulonate synthase / chorismate mutase: Dgeo_1572.
* Prephenate <=> Phenylpyruvate. Prephenate <=> Phenylpyruvate + H2O + CO2 (R01373, EC 4.2.1.51). Catalysed by prephenate dehydratase: Dgeo_1334.
* Phenylpyruvate <=> L-Phenylalanine. L-Phenylalanine + 2-Oxoglutarate <=> Phenylpyruvate + L-Glutamate (R00694, EC 2.6.1.1, 2.6.1.9). Catalysed by aspartate aminotransferase: Dgeo_1627; histidinol-phosphate aminotransferase: Dgeo_0118, Dgeo_2875.
* Prephenate <=> 3-(4-Hydroxyphenyl)pyruvate. Prephenate + NAD+ <=> 3-(4-Hydroxyphenyl)pyruvate + CO2 + NADH + H+ (R01728, EC 1.3.1.12). Catalysed by prephenate dehydrogenase: Dgeo_1040.
* 1-Acylglycerol <=> Glycerol. 1-Acylglycerol + H2O <=> Glycerol + Fatty acid (R01351, EC 3.1.1.23). Catalysed by acylglycerol lipase: Dgeo_0525.
* alpha-D-Glucose 6-phosphate <=> D-Glucose 1-phosphate. D-Glucose 1-phosphate <=> alpha-D-Glucose 6-phosphate (R00959, EC 5.4.2.2). Catalysed by phosphoglucomutase: Dgeo_1875.
* Phosphatidate <=> CDP-diacylglycerol. CTP + Phosphatidate <=> Diphosphate + CDP-diacylglycerol (R01799, EC 2.7.7.41). Catalysed by phosphatidate cytidylyltransferase: Dgeo_1045.
* Siroheme <=> 12,18-Didecarboxysiroheme. Siroheme <=> 12,18-Didecarboxysiroheme + 2 CO2 (R12000, EC 4.1.1.111). Catalysed by siroheme decarboxylase: Dgeo_2287.
* L-Arogenate <=> L-Phenylalanine. L-Arogenate <=> L-Phenylalanine + H2O + CO2 (R00691, EC 4.2.1.51). Catalysed by prephenate dehydratase: Dgeo_1334.
* GDP-4-dehydro-6-deoxy-D-mannose <=> GDP-L-fucose. GDP-L-fucose + NADP+ <=> GDP-4-dehydro-6-deoxy-D-mannose + NADPH + H+ (R05692, EC 1.1.1.271). Catalysed by GDP-L-fucose synthase: Dgeo_2648.
* UDP-N-acetyl-alpha-D-glucosamine <=> UDP-N-acetyl-D-mannosamine (R00420, EC 5.1.3.14). Catalysed by UDP-N-acetylglucosamine 2-epimerase (non-hydrolysing): Dgeo_1294.
* UDP-alpha-D-galactose <=> UDP-alpha-D-galactofuranose (R00505, EC 5.4.99.9). Catalysed by UDP-galactopyranose mutase: Dgeo_2530.
* Hexadecanoic acid <=> Palmitoyl-CoA. ATP + Hexadecanoic acid + CoA <=> AMP + Palmitoyl-CoA + Diphosphate (R01280, EC 6.2.1.3). Catalysed by long-chain-fatty-acid---CoA ligase: Dgeo_1070.
* Ubiquinone + NADH + H+ => Ubiquinol + NAD+. Ubiquinone + NADH + H+ + 4 H+ <=> Ubiquinol + NAD+ + 4 H+ (R11945, EC 7.1.1.2). Catalysed by NADH-quinone oxidoreductase subunit A: Dgeo_0909; NADH-quinone oxidoreductase subunit B: Dgeo_0910; NADH-quinone oxidoreductase subunit C: Dgeo_0911; NADH-quinone oxidoreductase subunit D: Dgeo_0912; NADH-quinone oxidoreductase subunit E: Dgeo_0913; NADH-quinone oxidoreductase subunit F: Dgeo_0914; NADH-quinone oxidoreductase subunit G: Dgeo_0915; NADH-quinone oxidoreductase subunit H: Dgeo_0916; NADH-quinone oxidoreductase subunit I: Dgeo_0917; NADH-quinone oxidoreductase subunit J: Dgeo_0918; NADH-quinone oxidoreductase subunit K: Dgeo_0919; NADH-quinone oxidoreductase subunit L: Dgeo_0920; NADH-quinone oxidoreductase subunit M: Dgeo_0921; NADH-quinone oxidoreductase subunit N: Dgeo_0922.
* D-Ribose 5-phosphate <=> 5-Phospho-alpha-D-ribose 1-diphosphate. ATP + D-Ribose 5-phosphate <=> AMP + 5-Phospho-alpha-D-ribose 1-diphosphate (R01049, EC 2.7.6.1). Catalysed by ribose-phosphate pyrophosphokinase: Dgeo_0452.
* D-Ribose 5-phosphate + D-Glyceraldehyde 3-phosphate + L-Glutamine <=> Pyridoxal phosphate. D-Ribose 5-phosphate + D-Glyceraldehyde 3-phosphate + L-Glutamine <=> Pyridoxal phosphate + L-Glutamate + 3 H2O + Orthophosphate (R10089, EC 4.3.3.6). Catalysed by pyridoxal 5'-phosphate synthase pdxS subunit: Dgeo_1106; pyridoxal 5'-phosphate synthase pdxT subunit: Dgeo_1107.
* 2-Oxoadipate <=> Glutaryl-CoA. 2-Oxoadipate + CoA + NAD+ <=> Glutaryl-CoA + CO2 + NADH + H+ (R01933, EC 1.2.1.-). Catalysed by dihydrolipoyl dehydrogenase: Dgeo_0353, Dgeo_2323; 2-oxoglutarate dehydrogenase E2 component (dihydrolipoamide succinyltransferase): Dgeo_0139.
* 3-Dehydroshikimate <=> 3,4-Dihydroxybenzoate. 3-Dehydroshikimate <=> 3,4-Dihydroxybenzoate + H2O (R01627, EC 4.2.1.118). Catalysed by 3-dehydroshikimate dehydratase: Dgeo_2375.
* Malonyl-[acyl-carrier protein] + Hexadecanoyl-[acp] <=> 3-Oxostearoyl-[acp]. Hexadecanoyl-[acp] + Malonyl-[acyl-carrier protein] <=> 3-Oxostearoyl-[acp] + Acyl-carrier protein + CO2 (R07762, EC 2.3.1.179). Catalysed by 3-oxoacyl-[acyl-carrier-protein] synthase II: Dgeo_0437.
* 3-Oxostearoyl-[acp] <=> (3R)-3-Hydroxyoctadecanoyl-[acyl-carrier protein]. 3-Oxostearoyl-[acp] + NADPH + H+ <=> (3R)-3-Hydroxyoctadecanoyl-[acyl-carrier protein] + NADP+ (R07763, EC 1.1.1.100). Catalysed by 3-oxoacyl-[acyl-carrier protein] reductase: Dgeo_0109, Dgeo_0435, Dgeo_1963.
* (3R)-3-Hydroxyoctadecanoyl-[acyl-carrier protein] <=> (2E)-Octadecenoyl-[acp]. (3R)-3-Hydroxyoctadecanoyl-[acyl-carrier protein] <=> (2E)-Octadecenoyl-[acp] + H2O (R07764, EC 2.3.1.-, 4.2.1.-). Catalysed by 3-hydroxyacyl-[acyl-carrier-protein] dehydratase: Dgeo_1182.
* (2E)-Octadecenoyl-[acp] <=> Octadecanoyl-[acyl-carrier protein]. (2E)-Octadecenoyl-[acp] + NADH + H+ <=> Octadecanoyl-[acyl-carrier protein] + NAD+ (R07765, EC 1.3.1.9). Catalysed by enoyl-[acyl-carrier protein] reductase I: Dgeo_0260.
* CoA <=> Acyl-carrier protein. CoA + Apo-[acyl-carrier protein] <=> Adenosine 3',5'-bisphosphate + Acyl-carrier protein (R01625, EC 2.7.8.7). Catalysed by holo-[acyl-carrier protein] synthase: Dgeo_1927.
* Hexadecanoyl-[acp] <=> Hexadecenoyl-[acyl-carrier protein]. Hexadecanoyl-[acp] + 2 Reduced ferredoxin + Oxygen + 2 H+ <=> Hexadecenoyl-[acyl-carrier protein] + 2 Oxidized ferredoxin + 2 H2O (R08161, EC 1.14.19.2). Catalysed by acyl-[acyl-carrier protein] desaturase: Dgeo_0121.
* Acetoacetyl-CoA <=> Acetoacetate. Succinyl-CoA + Acetoacetate <=> Succinate + Acetoacetyl-CoA (R00410, EC 2.8.3.5). Catalysed by 3-oxoacid CoA-transferase: Dgeo_1306; 3-oxoacid CoA-transferase subunit A: Dgeo_0808; 3-oxoacid CoA-transferase subunit B: Dgeo_0809.
* Acetoacetyl-CoA <=> (S)-3-Hydroxybutanoyl-CoA. (S)-3-Hydroxybutanoyl-CoA + NADP+ <=> Acetoacetyl-CoA + NADPH + H+ (R01976, EC 1.1.1.157). Catalysed by 3-hydroxybutyryl-CoA dehydrogenase: Dgeo_1444.
* 3-Oxopropanoate <=> beta-Alanine. beta-Alanine + 2-Oxoglutarate <=> 3-Oxopropanoate + L-Glutamate (R00908, EC 2.6.1.19). Catalysed by 4-aminobutyrate aminotransferase: Dgeo_0989.
* Propanoyl-CoA <=> Propanoyl phosphate. Propanoyl-CoA + Orthophosphate <=> Propanoyl phosphate + CoA (R00921, EC 2.3.1.8). Catalysed by phosphate acetyltransferase: Dgeo_0051.
* Propanoyl-CoA <=> 2-Methylacetoacetyl-CoA. Propanoyl-CoA + Acetyl-CoA <=> CoA + 2-Methylacetoacetyl-CoA (R00927, EC 2.3.1.16). Catalysed by acetyl-CoA acyltransferase: Dgeo_0755, Dgeo_0618.
* Propanoyl-CoA <=> Enzyme N6-(S-propyldihydrolipoyl)lysine. Propanoyl-CoA + Enzyme N6-(dihydrolipoyl)lysine <=> CoA + Enzyme N6-(S-propyldihydrolipoyl)lysine (R10998, EC 2.3.1.168). Catalysed by 2-oxoisovalerate dehydrogenase E2 component (dihydrolipoyl transacylase): Dgeo_2341.
* L-Glutamate <=> L-Glutamine. L-Glutamine + H2O <=> L-Glutamate + Ammonia (R00256, EC 3.5.1.2, 6.3.5.5). Catalysed by carbamoyl-phosphate synthase large subunit: Dgeo_2070; carbamoyl-phosphate synthase small subunit: Dgeo_2060; phosphoribosylformylglycinamidine synthase subunit PurQ / glutaminase: Dgeo_0065.
* L-Glutamate <=> D-Glutamate (R00260, EC 5.1.1.3). Catalysed by glutamate racemase: Dgeo_2085.
* 2-Oxoglutarate <=> L-Glutamate. 2 L-Glutamate + NADP+ <=> L-Glutamine + 2-Oxoglutarate + NADPH + H+ (R00114, EC 1.4.1.13). Catalysed by glutamate synthase (NADPH) large chain: Dgeo_2626; glutamate synthase (NADPH) small chain: Dgeo_2627.
* L-Glutamate <=> (S)-1-Pyrroline-5-carboxylate. (S)-1-Pyrroline-5-carboxylate + NAD+ + 2 H2O <=> L-Glutamate + NADH + H+ (R00707, EC 1.2.1.88). Catalysed by 1-pyrroline-5-carboxylate dehydrogenase: Dgeo_0850, Dgeo_1174.
* 2-Oxoglutarate <=> L-Glutamate. L-Glutamate + NAD+ + H2O <=> 2-Oxoglutarate + Ammonia + NADH + H+ (R00243, EC 1.4.1.3). Catalysed by glutamate dehydrogenase (NAD(P)+): Dgeo_0494, Dgeo_0495.
* Glyoxylate <=> 2-Hydroxy-3-oxopropanoate. 2 Glyoxylate <=> 2-Hydroxy-3-oxopropanoate + CO2 (R00013, EC 4.1.1.47). Catalysed by tartronate-semialdehyde synthase: Dgeo_2612.
* (4R)-4-Hydroxy-2-oxoglutarate <=> L-erythro-4-Hydroxyglutamate. L-erythro-4-Hydroxyglutamate + 2-Oxoglutarate <=> (4R)-4-Hydroxy-2-oxoglutarate + L-Glutamate (R05052, EC 2.6.1.1). Catalysed by aspartate aminotransferase: Dgeo_1627.
* L-erythro-4-Hydroxyglutamate <=> L-1-Pyrroline-3-hydroxy-5-carboxylate. L-1-Pyrroline-3-hydroxy-5-carboxylate + NAD+ + 2 H2O <=> L-erythro-4-Hydroxyglutamate + NADH + H+ (R04444, EC 1.2.1.88). Catalysed by 1-pyrroline-5-carboxylate dehydrogenase: Dgeo_0850, Dgeo_1174.
* L-erythro-4-Hydroxyglutamate <=> L-1-Pyrroline-3-hydroxy-5-carboxylate. L-1-Pyrroline-3-hydroxy-5-carboxylate + NADP+ + 2 H2O <=> L-erythro-4-Hydroxyglutamate + NADPH + H+ (R04445, EC 1.2.1.88). Catalysed by 1-pyrroline-5-carboxylate dehydrogenase: Dgeo_0850, Dgeo_1174.
* L-erythro-4-Hydroxyglutamate <=> L-4-Hydroxyglutamate semialdehyde. L-erythro-4-Hydroxyglutamate + NADH + H+ <=> L-4-Hydroxyglutamate semialdehyde + NAD+ + H2O (R05051, EC 1.2.1.88). Catalysed by 1-pyrroline-5-carboxylate dehydrogenase: Dgeo_0850, Dgeo_1174.
* Glyoxylate <=> Glycolate. Glycolate + Acceptor <=> Glyoxylate + Reduced acceptor (R00476, EC 1.1.99.14). Catalysed by glycolate dehydrogenase FAD-linked subunit: Dgeo_0624; glycolate dehydrogenase iron-sulfur subunit: Dgeo_0623.
* L-Serine + Glyoxylate <=> Glycine + Hydroxypyruvate. L-Serine + Pyruvate <=> Hydroxypyruvate + L-Alanine (R00585, EC 2.6.1.51). Catalysed by alanine-glyoxylate transaminase / serine-glyoxylate transaminase / serine-pyruvate transaminase: Dgeo_1114.
* Pyridoxine <=> Pyridoxine phosphate. ATP + Pyridoxine <=> ADP + Pyridoxine phosphate (R01909, EC 2.7.1.35). Catalysed by pyridoxine kinase: Dgeo_0144.
* Hydroxypyruvate <=> 2-Hydroxy-3-oxopropanoate (R01394, EC 5.3.1.22). Catalysed by hydroxypyruvate isomerase: Dgeo_2613.
* Glycine <=> L-2-Amino-3-oxobutanoic acid. Acetyl-CoA + Glycine <=> CoA + L-2-Amino-3-oxobutanoic acid (R00371, EC 2.3.1.29). Catalysed by glycine C-acetyltransferase: Dgeo_0057.
* Glycine <=> L-Threonine. L-Threonine <=> Glycine + Acetaldehyde (R00751, EC 4.1.2.48). Catalysed by threonine aldolase: Dgeo_1451.
* L-Threonine <=> L-2-Amino-3-oxobutanoic acid. L-Threonine + NAD+ <=> L-2-Amino-3-oxobutanoic acid + NADH + H+ (R01465, EC 1.1.1.103). Catalysed by threonine 3-dehydrogenase: Dgeo_0449.
* (S)-Lactate <=> Acetate. (S)-Lactate + Oxygen <=> Acetate + CO2 + H2O (R00319, EC 1.13.12.4). Catalysed by lactate 2-monooxygenase: Dgeo_0626.
* Acetate <=> Acetyl adenylate. ATP + Acetate <=> Diphosphate + Acetyl adenylate (R00316, EC 6.2.1.1). Catalysed by acetyl-CoA synthetase: Dgeo_1750, Dgeo_1759, Dgeo_2396.
* Acetyl adenylate <=> Acetyl-CoA. Acetyl adenylate + CoA <=> AMP + Acetyl-CoA (R00236, EC 6.2.1.1). Catalysed by acetyl-CoA synthetase: Dgeo_1750, Dgeo_1759, Dgeo_2396.
* alpha-D-Ribose 1,2-cyclic phosphate 5-phosphate <=> D-Ribose 1,5-bisphosphate. alpha-D-Ribose 1,2-cyclic phosphate 5-phosphate + H2O <=> D-Ribose 1,5-bisphosphate (R10205, EC 3.1.4.55). Catalysed by phosphoribosyl 1,2-cyclic phosphate phosphodiesterase: Dgeo_1586.
* Pyruvate <=> (R)-Lactate. (R)-Lactate + 2 Ferricytochrome c <=> Pyruvate + 2 Ferrocytochrome c + 2 H+ (R00197, EC 1.1.2.4). Catalysed by D-lactate dehydrogenase (cytochrome): Dgeo_2410.
* Acetyl phosphate <=> Acetate. Acetyl phosphate + H2O <=> Acetate + Orthophosphate (R00317, EC 3.6.1.7). Catalysed by acylphosphatase: Dgeo_0509.
* Pyruvate <=> Acetyl-CoA. Pyruvate + CoA + NAD+ <=> Acetyl-CoA + CO2 + NADH + H+ (R00209, EC 1.2.1.104). Catalysed by pyruvate dehydrogenase E1 component subunit alpha: Dgeo_1561; pyruvate dehydrogenase E1 component subunit beta: Dgeo_1562; pyruvate dehydrogenase E1 component: Dgeo_1887; dihydrolipoyl dehydrogenase: Dgeo_0353, Dgeo_2323; pyruvate dehydrogenase E2 component (dihydrolipoyllysine-residue acetyltransferase): Dgeo_1886.
* Pyruvate <=> L-Cysteine. L-Cysteine + H2O <=> Hydrogen sulfide + Pyruvate + Ammonia (R00782, EC 4.4.1.13). Catalysed by cysteine-S-conjugate beta-lyase: Dgeo_0781.
* L-Cystine <=> Thiocysteine. L-Cystine + H2O <=> Pyruvate + Ammonia + Thiocysteine (R02408, EC 4.4.1.13). Catalysed by cysteine-S-conjugate beta-lyase: Dgeo_0781.
* L-Cysteate <=> 3-Sulfopyruvate. L-Cysteate + 2-Oxoglutarate <=> 3-Sulfopyruvate + L-Glutamate (R02433, EC 2.6.1.1). Catalysed by aspartate aminotransferase: Dgeo_1627.
* D-Alanine <=> D-Alanyl-D-alanine. ATP + 2 D-Alanine <=> ADP + Orthophosphate + D-Alanyl-D-alanine (R01150, EC 6.3.2.4). Catalysed by D-alanine-D-alanine ligase: Dgeo_2121.
* Pyruvate <=> Mercaptopyruvate. Mercaptopyruvate + Thioredoxin <=> Hydrogen sulfide + Pyruvate + Thioredoxin disulfide (R03105, EC 2.8.1.2). Catalysed by thiosulfate/3-mercaptopyruvate sulfurtransferase: Dgeo_0159, Dgeo_2206.
* 3-Sulfinylpyruvate <=> 3-Sulfino-L-alanine. 3-Sulfino-L-alanine + 2-Oxoglutarate <=> 3-Sulfinylpyruvate + L-Glutamate (R02619, EC 2.6.1.1). Catalysed by aspartate aminotransferase: Dgeo_1627.
* L-Cysteine + [Enzyme]-cysteine <=> [Enzyme]-S-sulfanylcysteine. [Enzyme]-cysteine + L-Cysteine <=> [Enzyme]-S-sulfanylcysteine + L-Alanine (R07460, EC 2.8.1.7). Catalysed by cysteine desulfurase: Dgeo_1952.
* Mercaptopyruvate <=> L-Cysteine. L-Cysteine + 2-Oxoglutarate <=> Mercaptopyruvate + Glutamate (R00896, EC 2.6.1.1). Catalysed by aspartate aminotransferase: Dgeo_1627.
* Phosphoenolpyruvate <=> Pyruvate. Nucleoside triphosphate + Pyruvate <=> NDP + Phosphoenolpyruvate (R02320, EC 2.7.1.40). Catalysed by pyruvate kinase: Dgeo_0005.
* Oxaloacetate <=> L-Aspartate. L-Aspartate + H2O + Oxygen <=> Oxaloacetate + Ammonia + Hydrogen peroxide (R00357, EC 1.4.3.16). Catalysed by L-aspartate oxidase: Dgeo_1162.
* 2-Oxoglutarate <=> Succinyl-CoA. 2-Oxoglutarate + CoA + NAD+ <=> Succinyl-CoA + CO2 + NADH + H+ (R08549, EC 1.2.1.105). Catalysed by 2-oxoglutarate dehydrogenase E1 component: Dgeo_0140; dihydrolipoyl dehydrogenase: Dgeo_0353, Dgeo_2323; 2-oxoglutarate dehydrogenase E2 component (dihydrolipoamide succinyltransferase): Dgeo_0139.
* D-Glutamate <=> D-Glutamine. D-Glutamine + H2O <=> D-Glutamate + Ammonia (R01579, EC 3.5.1.2). Catalysed by phosphoribosylformylglycinamidine synthase subunit PurQ / glutaminase: Dgeo_0065.
* Succinate semialdehyde <=> 2,4-Dihydroxyhept-2-enedioate. Succinate semialdehyde + Pyruvate <=> 2,4-Dihydroxyhept-2-enedioate (R01647, EC 4.1.2.52). Catalysed by 4-hydroxy-2-oxoheptanedioate aldolase: Dgeo_2421.
* 2-Hydroxy-6-oxoocta-2,4,7-trienoate <=> 3-Vinylcatechol. 3-Vinylcatechol + Oxygen <=> 2-Hydroxy-6-oxoocta-2,4,7-trienoate (R05404, EC 1.13.11.2). Catalysed by catechol 2,3-dioxygenase: Dgeo_0454.
* 2-Methylpropanoyl-CoA <=> 2-Methylprop-2-enoyl-CoA. 2-Methylpropanoyl-CoA + Acceptor <=> 2-Methylprop-2-enoyl-CoA + Reduced acceptor (R02661, EC 1.3.8.7). Catalysed by acyl-CoA dehydrogenase: Dgeo_0736, Dgeo_2399.
* (S)-3-Hydroxyisobutyrate <=> (S)-Methylmalonate semialdehyde. (S)-3-Hydroxyisobutyrate + NAD+ <=> (S)-Methylmalonate semialdehyde + NADH + H+ (R05066, EC 1.1.1.31). Catalysed by 3-hydroxyisobutyrate dehydrogenase: Dgeo_1081.
* 2-Methylpropanoyl-CoA <=> [Dihydrolipoyllysine-residue (2-methylpropanoyl)transferase] S-(2-methylpropanoyl)dihydrolipoyllysine. 2-Methylpropanoyl-CoA + Enzyme N6-(dihydrolipoyl)lysine <=> CoA + [Dihydrolipoyllysine-residue (2-methylpropanoyl)transferase] S-(2-methylpropanoyl)dihydrolipoyllysine (R02662, EC 2.3.1.168). Catalysed by 2-oxoisovalerate dehydrogenase E2 component (dihydrolipoyl transacylase): Dgeo_2341.
* 2-Phenylacetamide <=> Phenylacetic acid. 2-Phenylacetamide + H2O <=> Phenylacetic acid + Ammonia (R02540, EC 3.5.1.4). Catalysed by amidase: Dgeo_1333.
* (S)-4-Hydroxymandelate <=> 4-Hydroxyphenylglyoxylate. (S)-4-Hydroxymandelate + Oxygen <=> 4-Hydroxyphenylglyoxylate + Hydrogen peroxide (R06633, EC 1.1.3.46). Catalysed by 4-hydroxymandelate oxidase: Dgeo_2057.
* 4-Hydroxyphenylacetate <=> 3,4-Dihydroxyphenylacetate. 4-Hydroxyphenylacetate + Oxygen + NADH + H+ <=> 3,4-Dihydroxyphenylacetate + NAD+ + H2O (R02698, EC 1.14.14.9). Catalysed by 4-hydroxyphenylacetate 3-monooxygenase: Dgeo_2418.
* Mandelonitrile <=> Prunasin. Prunasin + H2O <=> Mandelonitrile + D-Glucose (R02558, EC 3.2.1.21). Catalysed by beta-glucosidase: Dgeo_2862.
* Prunasin <=> Amygdalin. Prunasin + D-Glucose <=> Amygdalin + H2O (R02985, EC 3.2.1.21). Catalysed by beta-glucosidase: Dgeo_2862.
* Isoquercitrin <=> Rutin. Rutin + H2O <=> Isoquercitrin + beta-L-Rhamnose (R13063, EC 3.2.1.40). Catalysed by alpha-L-rhamnosidase: Dgeo_2783.
* Quercetin <=> Isoquercitrin. Isoquercitrin + H2O <=> Quercetin + beta-D-Glucose (R13065, EC 3.2.1.21). Catalysed by beta-glucosidase: Dgeo_2862.
* Itaconate <=> Itaconyl-CoA. ATP + Itaconate + CoA <=> ADP + Orthophosphate + Itaconyl-CoA (R02404, EC 6.2.1.5). Catalysed by succinyl-CoA synthetase alpha subunit: Dgeo_1089; succinyl-CoA synthetase beta subunit: Dgeo_1088.
* Glycerone phosphate <=> Methylglyoxal. Glycerone phosphate <=> Methylglyoxal + Orthophosphate (R01016, EC 4.2.3.3). Catalysed by methylglyoxal synthase: Dgeo_0241.
* GTP <=> Guanosine 3'-diphosphate 5'-triphosphate. ATP + GTP <=> AMP + Guanosine 3'-diphosphate 5'-triphosphate (R00429, EC 2.7.6.5). Catalysed by GTP diphosphokinase / guanosine-3',5'-bis(diphosphate) 3'-diphosphatase: Dgeo_1308.
* Guanosine 3',5'-bis(diphosphate) <=> GDP. Guanosine 3',5'-bis(diphosphate) + H2O <=> GDP + Diphosphate (R00336, EC 3.1.7.2). Catalysed by GTP diphosphokinase / guanosine-3',5'-bis(diphosphate) 3'-diphosphatase: Dgeo_1308.
* GDP <=> GTP. GTP + Pyruvate <=> GDP + Phosphoenolpyruvate (R00430, EC 2.7.1.40). Catalysed by pyruvate kinase: Dgeo_0005.
* Guanine <=> GMP. GMP + Diphosphate <=> Guanine + 5-Phospho-alpha-D-ribose 1-diphosphate (R01229, EC 2.4.2.22, 2.4.2.8). Catalysed by hypoxanthine phosphoribosyltransferase: Dgeo_1588; xanthine phosphoribosyltransferase: Dgeo_0491.
* Xanthine <=> Xanthosine 5'-phosphate. Xanthosine 5'-phosphate + Diphosphate <=> Xanthine + 5-Phospho-alpha-D-ribose 1-diphosphate (R02142, EC 2.4.2.22, 2.4.2.8). Catalysed by hypoxanthine phosphoribosyltransferase: Dgeo_1588; xanthine phosphoribosyltransferase: Dgeo_0491.
* Xanthosine 5'-phosphate <=> Xanthosine. Xanthosine 5'-phosphate + H2O <=> Xanthosine + Orthophosphate (R02719, EC 3.1.3.5). Catalysed by 5'-nucleotidase: Dgeo_2368; 5'/3'-nucleotidase: Dgeo_0040; 5'-nucleotidase / UDP-sugar diphosphatase: Dgeo_2751.
* Xanthosine <=> Xanthine. Xanthosine + Orthophosphate <=> Xanthine + alpha-D-Ribose 1-phosphate (R02297, EC 2.4.2.1). Catalysed by purine-nucleoside phosphorylase: Dgeo_1497, Dgeo_1596.
* dGTP <=> dGMP. dGTP + H2O <=> dGMP + Diphosphate (R01855, EC 3.6.1.-). Catalysed by XTP/dITP diphosphohydrolase: Dgeo_2209.
* dGTP <=> Deoxyguanosine. dGTP + H2O <=> Deoxyguanosine + Triphosphate (R01856, EC 3.1.5.1). Catalysed by dGTPase: Dgeo_1804.
* Deoxyguanosine <=> dGMP. dGMP + H2O <=> Deoxyguanosine + Orthophosphate (R01968, EC 3.1.3.5, 3.1.3.89). Catalysed by 5'-nucleotidase: Dgeo_2368; 5'/3'-nucleotidase: Dgeo_0040; 5'-nucleotidase: Dgeo_2274, Dgeo_3047; 5'-nucleotidase / UDP-sugar diphosphatase: Dgeo_2751.
* Deoxyguanosine <=> Guanine. Deoxyguanosine + Orthophosphate <=> Guanine + 2-Deoxy-D-ribose 1-phosphate (R01969, EC 2.4.2.1). Catalysed by purine-nucleoside phosphorylase: Dgeo_1497, Dgeo_1596.
* Tetrahydrofolate <=> 10-Formyltetrahydrofolate. 10-Formyltetrahydrofolate + H2O <=> Formate + Tetrahydrofolate (R00944, EC 3.5.1.10). Catalysed by formyltetrahydrofolate deformylase: Dgeo_1488.
* Folinic acid <=> 5,10-Methenyltetrahydrofolate. ATP + Folinic acid + H+ <=> ADP + Orthophosphate + 5,10-Methenyltetrahydrofolate (R02301, EC 6.3.3.2). Catalysed by 5-formyltetrahydrofolate cyclo-ligase: Dgeo_1903.
* Tetrahydrofolate <=> 10-Formyltetrahydrofolate. L-Methionyl-tRNA + 10-Formyltetrahydrofolate <=> Tetrahydrofolate + N-Formylmethionyl-tRNA (R03940, EC 2.1.2.9). Catalysed by methionyl-tRNA formyltransferase: Dgeo_2291.
* Tetrahydrofolate <=> 5,10-Methenyltetrahydrofolate. 5'-Phosphoribosylglycinamide + 5,10-Methenyltetrahydrofolate + H2O <=> 5'-Phosphoribosyl-N-formylglycinamide + Tetrahydrofolate (R04326, EC 2.1.2.2). Catalysed by phosphoribosylglycinamide formyltransferase 1: Dgeo_1546.
* L-Methionine <=> Methanethiol. O-Acetyl-L-homoserine + Methanethiol <=> L-Methionine + Acetate (R00651, EC 2.5.1.49). Catalysed by O-acetylhomoserine (thiol)-lyase: Dgeo_0225, Dgeo_0518.
* Thiosulfate <=> Sulfite. Thiosulfate + Cyanide ion <=> Sulfite + Thiocyanate (R01931, EC 2.8.1.1). Catalysed by thiosulfate/3-mercaptopyruvate sulfurtransferase: Dgeo_0159, Dgeo_2206.
* Adenosine <=> Adenine. Adenosine + Orthophosphate <=> Adenine + alpha-D-Ribose 1-phosphate (R01561, EC 2.4.2.1). Catalysed by purine-nucleoside phosphorylase: Dgeo_1497, Dgeo_1596; purine-nucleoside/S-methyl-5'-thioadenosine phosphorylase / adenosine deaminase: Dgeo_0261.
* P1,P4-Bis(5'-adenosyl)tetraphosphate <=> ATP. P1,P4-Bis(5'-adenosyl)tetraphosphate + H2O <=> ATP + AMP (R00184, EC 3.6.1.61). Catalysed by diadenosine hexaphosphate hydrolase (ATP-forming): Dgeo_1007.
* dATP <=> dADP. dATP + Pyruvate <=> dADP + Phosphoenolpyruvate (R01138, EC 2.7.1.40). Catalysed by pyruvate kinase: Dgeo_0005.
* dADP <=> dAMP. ATP + dAMP <=> ADP + dADP (R01547, EC 2.7.4.3). Catalysed by adenylate kinase: Dgeo_1846.
* dAMP <=> Deoxyadenosine. dAMP + H2O <=> Deoxyadenosine + Orthophosphate (R02088, EC 3.1.3.5, 3.1.3.89). Catalysed by 5'-nucleotidase: Dgeo_2368; 5'/3'-nucleotidase: Dgeo_0040; 5'-nucleotidase: Dgeo_2274, Dgeo_3047; 5'-nucleotidase / UDP-sugar diphosphatase: Dgeo_2751.
* Deoxyadenosine <=> Adenine. Deoxyadenosine + Orthophosphate <=> Adenine + 2-Deoxy-D-ribose 1-phosphate (R02557, EC 2.4.2.1). Catalysed by purine-nucleoside phosphorylase: Dgeo_1497, Dgeo_1596.
* L-Methionine <=> Methanethiol. L-Methionine + H2O <=> Methanethiol + Ammonia + 2-Oxobutanoate (R00654, EC 4.4.1.11). Catalysed by methionine-gamma-lyase: Dgeo_0011.

This pathway is Metabolic pathways - Deinococcus geothermalis.
KEGG pathway dge01100
